One subsystem of 1319.3 (emmamglass/Bacterial_Pathogens_GENRE_Database), a genome-scale metabolic model of Streptococcus sp. 'group B': 71 reactions and 77 genes.
The model file names no subsystems; reactions are grouped by the subsystem or pathway that their identifiers have in BiGG, VMH, KEGG or MetaCyc, so a group may be only a fragment of its pathway.
Identifiers like sagt:GBSCOH1_0996 are KEGG genes, often of other species, which seem to stand in for this genome's matching genes.

1. 3-Hydroxypropionate:Nadp+ Oxidoreductase, EC 1.1.1.-, 1.1.1.298
   Hydracrylic acid + NADP <-> 3-Oxopropanoate + NADPH + H+  (cytosol)
   Genes: sagt:GBSCOH1_0996 or sagm:BSA_11600

2. Deoxycytidine Triphosphate:Dna Deoxynucleotidyltransferase (Dna-Directed), EC 2.7.7.7
   PPi -> dCTP  (cytosol)
   Genes: sag:SAG0002 or sagt:GBSCOH1_0368 or salq:SYNTR_2004 or rrs:RoseRS_1899 or sag:SAG1750 or hcv:FTV88_1571 or sagt:GBSCOH1_0714 or sagt:GBSCOH1_0840 or sagt:GBSCOH1_0753 or rbar:AWN76_001780 or mbov:MBVG596_0556 or sagt:GBSCOH1_1426 or sagt:GBSCOH1_1704

3. 2'-Deoxyuridine 5'-Triphosphate:Oxydized-Thioredoxin 2'-Oxidoreductase, EC 1.17.4.2
   CTP + trdrd <-> H2O + dCTP + trdox  (cytosol)
   Genes: cst:CLOST_2257

4. Dcdp Phosphotransferase, EC 2.7.4.6
   ATP + dCDP <-> ADP + dCTP  (cytosol)
   Genes: sagt:GBSCOH1_0827

5. dCTP:cytidine 5'-phosphotransferase, EC 2.7.1.48
   dCTP + Cytidine <-> CMP + H+ + dCDP  (cytosol)
   Genes: sagt:GBSCOH1_0751

6. 2'-Deoxycytidine diphosphate:oxidized-thioredoxin 2'-oxidoreductase, EC 1.17.4.1
   CDP + trdrd <-> dCDP + H2O + trdox  (cytosol)
   Genes: abi:Aboo_1160 or sag:SAG0418 or sag:SAG0420 or sagt:GBSCOH1_0744 or sag:SAG0819 or jpo:G7058_09485 or sag:SAG0818

7. Cytidylate Kinase, EC 2.7.4.14, 2.7.4.25
   ATP + H+ + dCMP <-> ADP + dCDP  (cytosol)
   Genes: sag:SAG1385

8. dCTP:uridine 5'-phosphotransferase, EC 2.7.1.48
   Uridine + dCTP <-> H+ + UMP + dCDP  (cytosol)
   Genes: sagt:GBSCOH1_0751

9. Ump Kinase, EC 2.7.4.14, 2.7.4.22, 2.7.4.4
   UMP + ATP + H+ <-> ADP + UDP  (cytosol)
   Genes: sag:SAG1513 or sag:SAG1385

10. Rxnqt-4150, EC 3.1.3.5
   H2O + UMP -> Phosphate + Uridine  (cytosol)
   Genes: paee:R70331_06225 or sagt:GBSCOH1_1193 or llm:llmg_0192 or bih:BIP78_1623

11. Cytidine Deaminase, EC 3.5.4.5
   Cytidine + H2O + H+ <-> Uridine + NH3  (cytosol)
   Genes: sagp:V193_04415 or sag:SAG0953

12. Uridine:Phosphate Alpha-D-Ribosyltransferase, EC 2.4.2.2, 2.4.2.3
   Phosphate + Uridine <-> Uracil + Ribose 1-phosphate  (cytosol)
   Genes: spy:SPy_1869

13. UMP diphosphorylase, EC 2.4.2.9
   Uracil + PRPP -> PPi + H+ + UMP  (cytosol)
   Genes: sag:SAG1586 or sag:SAG1364

14. ITP:uridine 5'-phosphotransferase, EC 2.7.1.48
   ITP + Uridine <-> H+ + IDP + UMP  (cytosol)
   Genes: sagt:GBSCOH1_0751

15. ITP:cytidine 5'-phosphotransferase, EC 2.7.1.48
   ITP + Cytidine <-> CMP + H+ + IDP  (cytosol)
   Genes: sagt:GBSCOH1_0751

16. dUTP:uridine 5'-phosphotransferase, EC 2.7.1.48
   Uridine + dUTP <-> H+ + UMP + dUDP  (cytosol)
   Genes: sagt:GBSCOH1_0751

17. dGTP:uridine 5'-phosphotransferase, EC 2.7.1.48
   dGTP + Uridine <-> H+ + UMP + dGDP  (cytosol)
   Genes: sagt:GBSCOH1_0751

18. GTP:uridine 5'-phosphotransferase, EC 2.7.1.48
   GTP + Uridine <-> GDP + H+ + UMP  (cytosol)
   Genes: sagt:GBSCOH1_0751

19. UTP:uridine 5'-phosphotransferase, EC 2.7.1.48
   UTP + Uridine <-> UDP + H+ + UMP  (cytosol)
   Genes: sagt:GBSCOH1_0751

20. dTTP:uridine 5'-phosphotransferase, EC 2.7.1.48
   Uridine + TTP <-> H+ + UMP + dTDP  (cytosol)
   Genes: sagt:GBSCOH1_0751

21. ATP:uridine 5'-phosphotransferase, EC 2.7.1.48
   ATP + Uridine <-> ADP + H+ + UMP  (cytosol)
   Genes: sagt:GBSCOH1_0751

22. dATP:uridine 5'-phosphotransferase, EC 2.7.1.48
   dATP + Uridine <-> H+ + UMP + dADP  (cytosol)
   Genes: sagt:GBSCOH1_0751

23. dATP:cytidine 5'-phosphotransferase, EC 2.7.1.48
   dATP + Cytidine <-> CMP + H+ + dADP  (cytosol)
   Genes: sagt:GBSCOH1_0751

24. Thymidylate Kinase, EC 2.7.4.12, 2.7.4.13, 2.7.4.9
   ATP + H+ + dTMP <-> dTDP + ADP  (cytosol)
   Genes: sag:SAG1575 or nhi:B1s21160_00095

25. Dtdp Phosphotransferase, EC 2.7.4.6
   ATP + dTDP <-> ADP + TTP  (cytosol)
   Genes: sagt:GBSCOH1_0827

26. dTTP:cytidine 5'-phosphotransferase, EC 2.7.1.48
   TTP + Cytidine <-> CMP + H+ + dTDP  (cytosol)
   Genes: sagt:GBSCOH1_0751

27. dGTP:cytidine 5'-phosphotransferase, EC 2.7.1.48
   dGTP + Cytidine <-> CMP + H+ + dGDP  (cytosol)
   Genes: sagt:GBSCOH1_0751

28. ATP:dUMP phosphotransferase, EC 2.7.4.4, 2.7.4.9
   ATP + H+ + dUMP <-> dUDP + ADP  (cytosol)
   Genes: sag:SAG1575 or nhi:B1s21160_00095

29. 2'-Deoxyuridine 5'-diphosphate:oxidized-thioredoxin, EC 1.17.4.1
   UDP + trdrd <-> H2O + dUDP + trdox  (cytosol)
   Genes: abi:Aboo_1160 or sag:SAG0418 or sag:SAG0420 or sagt:GBSCOH1_0744 or sag:SAG0819 or jpo:G7058_09485 or sag:SAG0818

30. Dudp Phosphotransferase, EC 2.7.4.6
   ATP + dUDP <-> ADP + dUTP  (cytosol)
   Genes: sagt:GBSCOH1_0827

31. Dutp Pyrophosphatase, EC 3.6.1.19, 3.6.1.23
   dUTP + H2O -> dUMP + PPi + 2 H+  (cytosol)
   Genes: aaxa:NCTC10138_00612 or sag:SAG1599 or san:gbs0108 or ntr:B0W44_04475

32. ATP:deoxyuridine 5'-phosphotransferase, EC 2.7.1.21
   Deoxyuridine + ATP <-> ADP + H+ + dUMP  (cytosol)
   Genes: sag:SAG1078

33. 5'-Nucleotidase (Dump), EC 3.1.3.5
   H2O + dUMP -> Phosphate + Deoxyuridine  (cytosol)
   Genes: paee:R70331_06225 or sagt:GBSCOH1_1193 or llm:llmg_0192 or bih:BIP78_1623

34. Deoxycytidine aminohydrolase, EC 3.5.4.14, 3.5.4.5
   Deoxycytidine + H2O + H+ <-> NH3 + Deoxyuridine  (cytosol)
   Genes: sagp:V193_04415 or sag:SAG0953

35. deoxyuridine:orthophosphate 2-deoxy-D-ribosyltransferase, EC 2.4.2.1, 2.4.2.23, 2.4.2.3
   Phosphate + Deoxyuridine <-> Uracil + deoxyribose-1-phosphate  (cytosol)
   Genes: spy:SPy_1869 or sag:SAG1180 or sagt:GBSCOH1_1084

36. Dcmp Aminohydrolase, EC 3.5.4.12
   H2O + H+ + dCMP <-> NH3 + dUMP  (cytosol)
   Genes: sag:SAG1704

37. 5,10-Methylenetetrahydrofolate:dUMP C-methyltransferase, EC 2.1.1.45
   5-10-Methylenetetrahydrofolate + dUMP -> dTMP + Dihydrofolate  (cytosol)
   Genes: sag:SAG1315

38. ATP:thymidine 5'-phosphotransferase, EC 2.7.1.21
   Thymidine + ATP <-> dTMP + ADP + H+  (cytosol)
   Genes: sag:SAG1078

39. 5'-nucleotidase (dTMP), EC 3.1.3.35, 3.1.3.5
   H2O + dTMP -> Phosphate + Thymidine  (cytosol)
   Genes: paee:R70331_06225 or sagt:GBSCOH1_1193 or llm:llmg_0192 or bih:BIP78_1623

40. 2'-Deoxyuridine 5'-Triphosphate:Oxydized-Thioredoxin 2'-Oxidoreductase, EC 1.17.4.2
   UTP + trdrd <-> H2O + dUTP + trdox  (cytosol)
   Genes: cst:CLOST_2257

41. dUTP:cytidine 5'-phosphotransferase, EC 2.7.1.48
   dUTP + Cytidine <-> CMP + H+ + dUDP  (cytosol)
   Genes: sagt:GBSCOH1_0751

42. Thioredoxin Reductase (Nadph), EC 1.6.4.5, 1.8.1.9
   trdox + NADPH + H+ <-> trdrd + NADP  (cytosol)
   Genes: mkn:MKAN_27165 or mcl:MCCL_1130 or mhad:B586_16720 or sag:SAG0294 or bprc:D521_1445 or taci:TDSAC_0959

43. Deoxythymidine Triphosphate:Dna Deoxynucleotidyltransferase (Dna-Directed), EC 2.7.7.7
   PPi -> TTP  (cytosol)
   Genes: sag:SAG0002 or sagt:GBSCOH1_0368 or salq:SYNTR_2004 or rrs:RoseRS_1899 or sag:SAG1750 or hcv:FTV88_1571 or sagt:GBSCOH1_0714 or sagt:GBSCOH1_0840 or sagt:GBSCOH1_0753 or rbar:AWN76_001780 or mbov:MBVG596_0556 or sagt:GBSCOH1_1426 or sagt:GBSCOH1_1704

44. Polyribonucleotide:Phosphate Uridylyltransferase, EC 2.7.7.8
   Phosphate -> UDP  (cytosol)
   Genes: cso:CLS_37830 or sdq:SDSE167_0266 or sagt:GBSCOH1_0202

45. Polyribonucleotide:Phosphate Cytidylyltransferase, EC 2.7.7.8
   Phosphate -> CDP  (cytosol)
   Genes: cso:CLS_37830 or sdq:SDSE167_0266 or sagt:GBSCOH1_0202

46. Cytidylate Kinase, EC 2.7.4.14, 2.7.4.25
   ATP + CMP + H+ <-> ADP + CDP  (cytosol)
   Genes: sag:SAG1385

47. ATP:CDP phosphotransferase, EC 2.7.4.6
   ATP + CDP <-> ADP + CTP  (cytosol)
   Genes: sagt:GBSCOH1_0827

48. UTP:RNA uridylyltransferase, EC 2.7.7.48, 2.7.7.52, 2.7.7.6
   PPi -> UTP  (cytosol)
   Genes: sag:SAG0160 or sag:SAG0314 or sag:SAG0161 or sag:SAG0084 or coo:CCU_27490 or sags:SaSA20_0104

49. CTP synthase, EC 6.3.4.2
   H2O + ATP + L-Glutamine + UTP -> ADP + Phosphate + L-Glutamate + CTP + 2 H+  (cytosol)
   Genes: sags:SaSA20_0105

50. Utp:Ammonia Ligase (Adp-Forming), EC 6.3.4.2
   ATP + NH3 + UTP -> ADP + Phosphate + CTP + 2 H+  (cytosol)
   Genes: sags:SaSA20_0105

51. ATP:UDP phosphotransferase, EC 2.7.4.6
   ATP + UDP <-> ADP + UTP  (cytosol)
   Genes: sagt:GBSCOH1_0827

52. UTP:cytidine 5'-phosphotransferase, EC 2.7.1.48
   UTP + Cytidine <-> UDP + CMP + H+  (cytosol)
   Genes: sagt:GBSCOH1_0751

53. Ctp:Rna Cytidylyltransferase (Dna-Directed), EC 2.7.7.48, 2.7.7.6
   PPi -> CTP  (cytosol)
   Genes: sag:SAG0160 or sag:SAG0314 or sag:SAG0161 or sag:SAG0084 or coo:CCU_27490 or sags:SaSA20_0104

54. CARBPSYN-RXN, EC 6.3.5.5
   L-Glutamine + H2O + 2 ATP + H2CO3 -> Carbamoylphosphate + 2 ADP + Phosphate + L-Glutamate + 2 H+  (cytosol)
   Genes: sagt:GBSCOH1_1223 or sagt:GBSCOH1_1224 or sagt:GBSCOH1_0952 or haxi:HAALTHF_04080n or sagt:GBSCOH1_0953

55. ASPCARBTRANS-RXN, EC 2.1.3.2
   L-Aspartate + Carbamoylphosphate -> Phosphate + H+ + N-Carbamoyl-L-aspartate  (cytosol)
   Genes: sagt:GBSCOH1_0954 or smag:AN936_04810

56. Dihydroorotase, EC 3.5.2.3
   N-Carbamoyl-L-aspartate + H+ <-> S-Dihydroorotate + H2O  (cytosol)
   Genes: sagt:GBSCOH1_0955

57. Dihydroorotate Dehydrogenase (Ambiguous), EC 1.3.3.1, 1.3.98.1
   O2 + S-Dihydroorotate -> Orotate + H2O2  (cytosol)
   Genes: sagt:GBSCOH1_0490

58. OPRT, EC 2.4.2.10
   PPi + H+ + Orotidylic acid <-> PRPP + Orotate  (cytosol)
   Genes: sag:SAG1046

59. (S)-Dihydroorotate:Nad+ Oxidoreductase, EC 1.3.1.14, 1.3.3.2
   NAD + S-Dihydroorotate <-> NADH + H+ + Orotate  (cytosol)
   Genes: bbev:BBEV_1890

60. 5'-Nucleotidase (Dcmp), EC 3.1.3.-, 3.1.3.5
   dCMP + H2O -> Phosphate + Deoxycytidine  (cytosol)
   Genes: paee:R70331_06225 or sagt:GBSCOH1_1193 or llm:llmg_0192 or bih:BIP78_1623

61. Cytidine-5'-Monophosphate Phosphohydrolase, EC 3.1.3.5, 3.1.3.91
   H2O + CMP -> Phosphate + Cytidine  (cytosol)
   Genes: paee:R70331_06225 or sagt:GBSCOH1_1193 or llm:llmg_0192 or bih:BIP78_1623

62. ATP:cytidine 5'-phosphotransferase, EC 2.7.1.-, 2.7.1.213, 2.7.1.48
   ATP + Cytidine <-> ADP + CMP + H+  (cytosol)
   Genes: sagt:GBSCOH1_0751

63. GTP:cytidine 5'-phosphotransferase, EC 2.7.1.-, 2.7.1.48
   GTP + Cytidine <-> GDP + CMP + H+  (cytosol)
   Genes: sagt:GBSCOH1_0751

64. (Z)-3-ureidoacrylate-peracid amidohydrolase, EC 3.5.1.-, 3.5.1.110
   (2Z)-3-(carbamoylamino)prop-2-eneperoxoic acid + H2O <-> (2Z)-3-aminoprop-2-eneperoxoic acid + H+ + Carbamate  (cytosol)
   Genes: nfn:NFRAN_0219

65. Ureidoacrylate Amidohydrolase, EC 3.5.1.110
   (2Z)-3-(carbamoylamino)prop-2-enoate + H2O -> (2Z)-3-aminoprop-2-enoate + H+ + Carbamate  (cytosol)
   Genes: nfn:NFRAN_0219

66. 2',3'-Cyclic UMP 3'-nucleotidohydrolase, EC 3.1.4.16
   2',3'-Cyclic UMP + H2O <-> 3'-UMP + H+  (cytosol)
   Genes: sagt:GBSCOH1_1736

67. 3'-nucleotidase (3'-UMP), EC 3.1.3.6
   H2O + 3'-UMP -> Phosphate + Uridine  (cytosol)
   Genes: sagt:GBSCOH1_1736

68. 2',3'-Cyclic CMP 3'-nucleotidohydrolase, EC 3.1.4.16
   2',3'-Cyclic CMP + H2O <-> 3'-CMP + H+  (cytosol)
   Genes: sagt:GBSCOH1_1736

69. 3'-nucleotidase (3'-cMP), EC 3.1.3.6
   H2O + 3'-CMP -> Phosphate + Cytidine  (cytosol)
   Genes: sagt:GBSCOH1_1736

70. Atp:2'-Deoxy-5-Hydroxymethylcytidine-5'-Diphosphate Phosphotransferase, EC 2.7.4.6
   2'-Deoxy-5-hydroxymethylcytidine-5'-diphosphate + ATP <-> 2'-Deoxy-5-hydroxymethylcytidine-5'-triphosphate + ADP  (cytosol)
   Genes: sagt:GBSCOH1_0827

71. ODCase, EC 4.1.1.23
   Orotidylic acid + H+ -> CO2 + UMP  (cytosol)
   Genes: sagg:EN73_05430

Genes: aaxa:NCTC10138_00612, sag:SAG1599, san:gbs0108, ntr:B0W44_04475, mkn:MKAN_27165, mcl:MCCL_1130, mhad:B586_16720, sag:SAG0294, bprc:D521_1445, taci:TDSAC_0959, sagt:GBSCOH1_0996, sagm:BSA_11600, sag:SAG0002, sagt:GBSCOH1_0368, salq:SYNTR_2004, rrs:RoseRS_1899, sag:SAG1750, hcv:FTV88_1571, sagt:GBSCOH1_0714, sagt:GBSCOH1_0840, sagt:GBSCOH1_0753, rbar:AWN76_001780, mbov:MBVG596_0556, sagt:GBSCOH1_1426, sagt:GBSCOH1_1704, cso:CLS_37830, sdq:SDSE167_0266, sagt:GBSCOH1_0202, sag:SAG0160, sag:SAG0314, sag:SAG0161, sag:SAG0084, coo:CCU_27490, sags:SaSA20_0104, sagt:GBSCOH1_0955, sag:SAG1078, sag:SAG1513, sag:SAG1385, sagt:GBSCOH1_1223, sagt:GBSCOH1_1224, sagt:GBSCOH1_0952, haxi:HAALTHF_04080n, sagt:GBSCOH1_0953, sagp:V193_04415, sag:SAG0953, paee:R70331_06225, sagt:GBSCOH1_1193, llm:llmg_0192, bih:BIP78_1623, nfn:NFRAN_0219, sag:SAG1586, sag:SAG1364, sagt:GBSCOH1_1736, sag:SAG1575, nhi:B1s21160_00095, abi:Aboo_1160, sag:SAG0418, sag:SAG0420, sagt:GBSCOH1_0744, sag:SAG0819, jpo:G7058_09485, sag:SAG0818, sagt:GBSCOH1_0954, smag:AN936_04810, sag:SAG1704, spy:SPy_1869, sag:SAG1180, sagt:GBSCOH1_1084, cst:CLOST_2257, sags:SaSA20_0105, sagt:GBSCOH1_0827, sagt:GBSCOH1_0490, sag:SAG1315, sagg:EN73_05430, sag:SAG1046, bbev:BBEV_1890, sagt:GBSCOH1_0751

Subsystem: Pyrimidine metabolism